# Cardiolipin Biosynthesis CL(13:0/13:0/18:0/i-19:0) (PW226855)

Organism: Homo sapiens
Category: Metabolic

## Summary
Cardiolipin (CL) is an important component of the inner mitochondrial membrane where it constitutes about 20% of the total lipid composition. It is essential for the optimal function of numerous enzymes that are involved in mitochondrial energy metabolism (Wikipedia). Cardiolipin biosynthesis occurs mainly in the mitochondria, but there also exists an alternative synthesis route for CDP-diacylglycerol that takes place in the endoplasmic reticulum. This second route may supplement this pathway. All membrane-localized enzymes are coloured dark green in the image. First, dihydroxyacetone phosphate (or glycerone phosphate) from glycolysis is used by the cytosolic enzyme glycerol-3-phosphate dehydrogenase [NAD(+)] to synthesize sn-glycerol 3-phosphate. Second, the mitochondrial outer membrane enzyme glycerol-3-phosphate acyltransferase esterifies an acyl-group to the sn-1 position of sn-glycerol 3-phosphate to form 1-acyl-sn-glycerol 3-phosphate (lysophosphatidic acid or LPA). Third, the enzyme 1-acyl-sn-glycerol-3-phosphate acyltransferase converts LPA into phosphatidic acid (PA or 1,2-diacyl-sn-glycerol 3-phosphate) by esterifying an acyl-group to the sn-2 position of the glycerol backbone. PA is then transferred to the inner mitochondrial membrane to continue cardiolipin synthesis. Fourth, magnesium-dependent phosphatidate cytidylyltransferase catalyzes the conversion of PA into CDP-diacylglycerol. Fifth, CDP-diacylglycerol--glycerol-3-phosphate 3-phosphatidyltransferase synthesizes phosphatidylglycerophosphate (PGP). Sixth, phosphatidylglycerophosphatase and protein-tyrosine phosphatase dephosphorylates PGP to form phosphatidylglycerol (PG). Last, cardiolipin synthase catalyzes the synthesis of cardiolipin by transferring a phosphatidyl group from a second CDP-diacylglycerol to PG. It requires a divalent metal cation cofactor.

## References
PMID 16678169, PMID 21173190, PMID 22409430, PMID 18238778, PMID 16460752